Pathway: Riboflavin metabolism - Yersinia enterocolitica 2516-87
KEGG pathway yet00740
Organism: Yersinia enterocolitica 2516-87 (Prokaryotes > Bacteria > Enterobacteria > Yersinia)
Genes are placed on KEGG's reference pathway by orthology. The organism may not use every step.
Class: Metabolism > Metabolism of cofactors and vitamins

[Riboflavin biosynthesis, plants and bacteria, GTP => riboflavin/FMN/FAD (module M00125, complete in this genome)]
Step 1: GTP => 2,5-Diamino-6-(5-phospho-D-ribosylamino)pyrimidin-4(3H)-one. GTP + 4 H2O <=> Formate + 2,5-Diamino-6-(5-phospho-D-ribosylamino)pyrimidin-4(3H)-one + 2 Orthophosphate (R00425, EC 3.5.4.25). Catalysed by GTP cyclohydrolase II: ribA (CH48_3890).
Step 2: 2,5-Diamino-6-(5-phospho-D-ribosylamino)pyrimidin-4(3H)-one => 5-Amino-6-(5'-phosphoribosylamino)uracil. 2,5-Diamino-6-(5-phospho-D-ribosylamino)pyrimidin-4(3H)-one + H2O <=> 5-Amino-6-(5'-phosphoribosylamino)uracil + Ammonia (R03459, EC 3.5.4.26). Catalysed by diaminohydroxyphosphoribosylaminopyrimidine deaminase / 5-amino-6-(5-phosphoribosylamino)uracil reductase: ribD (CH48_2677).
Step 3: 5-Amino-6-(5'-phosphoribosylamino)uracil => 5-Amino-6-(5'-phospho-D-ribitylamino)uracil. 5-Amino-6-(5'-phospho-D-ribitylamino)uracil + NADP+ <=> 5-Amino-6-(5'-phosphoribosylamino)uracil + NADPH + H+ (R03458, EC 1.1.1.193). Catalysed by diaminohydroxyphosphoribosylaminopyrimidine deaminase / 5-amino-6-(5-phosphoribosylamino)uracil reductase: ribD.
Step 4: 5-Amino-6-(5'-phospho-D-ribitylamino)uracil => 5-Amino-6-(1-D-ribitylamino)uracil. 5-Amino-6-(5'-phospho-D-ribitylamino)uracil + H2O <=> 5-Amino-6-(1-D-ribitylamino)uracil + Orthophosphate (R07280, EC 3.1.3.104). Catalysed by FMN hydrolase / 5-amino-6-(5-phospho-D-ribitylamino)uracil phosphatase: ybjI (CH48_4011); FMN hydrolase / 5-amino-6-(5-phospho-D-ribitylamino)uracil phosphatase: CH48_1891.
Step 5: New starting compound: D-Ribulose 5-phosphate => L-3,4-Dihydroxybutan-2-one 4-phosphate. D-Ribulose 5-phosphate <=> L-3,4-Dihydroxybutan-2-one 4-phosphate + Formate (R07281, EC 4.1.99.12). Catalysed by 3,4-dihydroxy 2-butanone 4-phosphate synthase: ribB (CH48_2250).
Step 6: 5-Amino-6-(1-D-ribitylamino)uracil + L-3,4-Dihydroxybutan-2-one 4-phosphate => 6,7-Dimethyl-8-(D-ribityl)lumazine. 5-Amino-6-(1-D-ribitylamino)uracil + L-3,4-Dihydroxybutan-2-one 4-phosphate <=> 6,7-Dimethyl-8-(D-ribityl)lumazine + 2 H2O + Orthophosphate (R04457, EC 2.5.1.78). Catalysed by 6,7-dimethyl-8-ribityllumazine synthase: ribH (CH48_2678).
Step 7: 6,7-Dimethyl-8-(D-ribityl)lumazine => Riboflavin. 2 6,7-Dimethyl-8-(D-ribityl)lumazine <=> Riboflavin + 5-Amino-6-(1-D-ribitylamino)uracil (R00066, EC 2.5.1.9). Catalysed by riboflavin synthase: ribE (CH48_3663).
Step 8: Riboflavin => FMN. ATP + Riboflavin <=> ADP + FMN (R00549, EC 2.7.1.26). Catalysed by riboflavin kinase / FMN adenylyltransferase: ribF (CH48_988).
Step 9: FMN => FAD. ATP + FMN <=> Diphosphate + FAD (R00161, EC 2.7.7.2). Catalysed by riboflavin kinase / FMN adenylyltransferase: ribF.

[Further reactions]
  FMN => Riboflavin. FMN + H2O <=> Riboflavin + Orthophosphate (R00548, EC 3.1.3.102, 3.1.3.2). Catalysed by 4-phytase / acid phosphatase: appA (CH48_3266); FMN hydrolase / 5-amino-6-(5-phospho-D-ribitylamino)uracil phosphatase: ybjI; FMN hydrolase / 5-amino-6-(5-phospho-D-ribitylamino)uracil phosphatase: CH48_1891.
  Riboflavin => Reduced riboflavin. Reduced riboflavin + NADP+ <=> Riboflavin + NADPH + H+ (R05707, EC 1.5.1.41). Catalysed by NAD(P)H-flavin reductase: fre (CH48_1964).
  FMN => Reduced FMN. Reduced FMN + NAD+ <=> FMN + NADH + H+ (R05705, EC 1.5.1.41). Catalysed by NAD(P)H-flavin reductase: fre.
  Dimethylallyl phosphate + Reduced FMN => Prenylated FMNH2. Dimethylallyl phosphate + Reduced FMN <=> Prenylated FMNH2 + Orthophosphate (R11225, EC 2.5.1.129). Catalysed by flavin prenyltransferase: CH48_337.
  Riboflavin => Reduced riboflavin. Reduced riboflavin + NAD+ <=> Riboflavin + NADH + H+ (R09750, EC 1.5.1.41). Catalysed by NAD(P)H-flavin reductase: fre.
  Dimethylallyl diphosphate => Dimethylallyl phosphate. Dimethylallyl diphosphate + H2O <=> Dimethylallyl phosphate + Orthophosphate (R12896, EC 3.6.1.-). Catalysed by ADP-ribose diphosphatase: nudF (CH48_2255); phosphatase NudJ: nudJ (CH48_4108).
  Prenol => Dimethylallyl phosphate. Prenol + ATP <=> Dimethylallyl phosphate + ADP (R12897, EC 2.7.1.-). Catalysed by hydroxyethylthiazole kinase: thiM (CH48_2366).

[Modules complete in this genome]
  Riboflavin biosynthesis, plants and bacteria, GTP => riboflavin/FMN/FAD (M00125)
